Pentose phosphate pathway in Streptococcus agalactiae GB00923
Subsystem of AGORA2 Streptococcus agalactiae GB00923, a genome-scale metabolic model of Streptococcus agalactiae GB00923, version 2.01. It holds 19 reactions and 28 genes.

1. 5-dehydro-D-gluconate reductase, EC 1.1.1.69
   5-Dehydro-D-gluconate + H+ + NADPH <-> D-gluconate + NADP+  (cytosol)
   Genes: WP_000139169.1

2. Deoxyribokinase, EC 2.7.1.15
   ATP + 2-deoxy-D-ribose -> 2-deoxy-D-ribose 5-phosphate(2-) + ADP + H+  (cytosol)
   Genes: SAG0360_RS116970 or WP_000065863.1

3. 2-Deoxy-D-ribose-5-phosphate acetaldehyde-lyase, EC 4.1.2.4
   2-deoxy-D-ribose 5-phosphate(2-) <-> Acetaldehyde + Glyceraldehyde 3-phosphate  (cytosol)
   Genes: SAG0360_RS116045

4. 2-dehydro-3-deoxy-D-gluconate-6-phosphate, EC 4.1.2.14
   2-Dehydro-3-deoxy-D-gluconate 6-phosphate <-> Glyceraldehyde 3-phosphate + Pyruvate  (cytosol)
   Genes: 1154951.3.1769_1.peg or 1154951.3.1919_1.peg

5. Transaldolase, EC 2.2.1.2
   Glyceraldehyde 3-phosphate + Sedoheptulose 7-phosphate <-> D-Erythrose 4-phosphate + D-Fructose 6-phosphate  (cytosol)
   Genes: 1154951.3.1963_41.peg

6. Sedoheptulose 1,7-bisphosphate D-glyceraldehyde-3-phosphate-lyase, EC 4.1.2.13
   Sedoheptulose 1,7-bisphosphate <-> Dihydroxyacetone phosphate + D-Erythrose 4-phosphate  (cytosol)
   Genes: SAG0360_RS117010

7. Transketolase, EC 2.2.1.1
   D-Erythrose 4-phosphate + D-xylulose 5-phosphate(2-) <-> D-Fructose 6-phosphate + Glyceraldehyde 3-phosphate  (cytosol)
   Genes: 1154951.3.198_43.peg or 1154951.3.199_44.peg or 1154951.3.845_42.peg

8. Transketolase, EC 2.2.1.1
   alpha-D-Ribose 5-phosphate + D-xylulose 5-phosphate(2-) <-> Glyceraldehyde 3-phosphate + Sedoheptulose 7-phosphate  (cytosol)
   Genes: 1154951.3.198_43.peg or 1154951.3.199_44.peg or 1154951.3.845_42.peg

9. ATPSedoheptulose 7-phosphate 1-phosphotransferase, EC 2.7.1.11
   ATP + Sedoheptulose 7-phosphate -> ADP + H+ + Sedoheptulose 1,7-bisphosphate  (cytosol)
   Genes: SAG0360_RS113925 or SAG0360_RS113270

10. 2-Deoxy-D-Ribose 1-Phosphate 1, 5-Phosphomutase Ec:5.4.2.7
   2-Deoxy-D-ribose 1-phosphate <-> 2-deoxy-D-ribose 5-phosphate(2-)  (cytosol)
   Genes: SAG0360_RS116050 or WP_000077189.1

11. ATP:Sedoheptulose 1-Phosphotransferase, EC 2.7.1.3
   Sedoheptulose + ATP <-> Sedoheptulose 1-phosphate + ADP + H+  (cytosol)
   Genes: SAG0360_RS113880

12. Phosphopentomutase, EC 5.4.2.-, 5.4.2.2, 5.4.2.7
   alpha-D-Ribose 1-phosphate <-> alpha-D-Ribose 5-phosphate  (cytosol)
   Genes: SAG0360_RS116050 or WP_000077189.1

13. Phosphoribosylpyrophosphate Synthetase, EC 2.7.6.1
   ATP + alpha-D-Ribose 5-phosphate <-> AMP + H+ + 5-Phospho-alpha-D-ribose 1-diphosphate  (cytosol)
   Genes: SAG0360_RS118280 or SAG0360_RS122565

14. Ribose-5-Phosphate Isomerase, EC 5.3.1.6
   alpha-D-Ribose 5-phosphate <-> D-ribulose 5-phosphate(2-)  (cytosol)
   Genes: 1154951.3.1384_39.peg

15. Ribulose 5-Phosphate 3-Epimerase, EC 5.1.3.1
   D-ribulose 5-phosphate(2-) <-> D-xylulose 5-phosphate(2-)  (cytosol)
   Genes: (SAG0360_RS121275 or rpe [WP_000106173.1]) or (WP_000139165.1 or SAG0360_RS116675)

16. D-Xylulose 5-phosphate D-glyceraldehyde-3-phosphate-lyase, EC 4.1.2.22
   phosphate + D-xylulose 5-phosphate(2-) -> Acetyl phosphate + Glyceraldehyde 3-phosphate + H2O  (cytosol)
   Genes: SAG0360_RS113135 or WP_001288399.1

17. Ribokinase, EC 2.7.1.15
   ATP + D-ribose -> ADP + H+ + alpha-D-Ribose 5-phosphate  (cytosol)
   Genes: SAG0360_RS116970 or WP_000065863.1

18. D-Ribulokinase, EC 2.7.1.47
   ATP + D-ribulose -> ADP + H+ + D-ribulose 5-phosphate(2-)  (cytosol)
   Genes: WP_000280417.1 or SAG0360_RS114790

19. Xylulokinase, EC 2.7.1.17
   ATP + D-xylulose -> ADP + H+ + D-xylulose 5-phosphate(2-)  (cytosol)
   Genes: SAG0360_RS113155